Pathway: Acarbose and validamycin biosynthesis - Pseudonocardia sp. DSM 110487
KEGG pathway psds00525
Organism: Pseudonocardia sp. DSM 110487 (Prokaryotes > Bacteria > Actinomycetota > Pseudonocardia)
The steps and any description are KEGG's general ones. This genome's genes are matched to them by orthology.
Only part of this genome's gene assignments is listed here.
Class: Metabolism > Biosynthesis of other secondary metabolites

[Reactions]
* D-Glucose 1-phosphate => dTDP-glucose. dTTP + D-Glucose 1-phosphate <=> Diphosphate + dTDP-glucose (R02328, EC 2.7.7.24). Catalysed by glucose-1-phosphate thymidylyltransferase: rfbA (K1T35_00535).
* dTDP-glucose => dTDP-4-oxo-6-deoxy-D-glucose. dTDP-glucose <=> dTDP-4-oxo-6-deoxy-D-glucose + H2O (R06513, EC 4.2.1.46). Catalysed by dTDP-glucose 4,6-dehydratase: rfbB (K1T35_00540), K1T35_19080.
